One subsystem of AGORA2 Pseudomonas putida S16, a genome-scale metabolic model of Pseudomonas putida S16, version 2.01: 21 reactions and 9 genes.
Reactions are grouped by the subsystem they have in other AGORA2 strains.

- 2-Octaprenyl-3-methyl-6-methoxy-1,4-benzoquinone + NADPH + O2 → H2O + NADP+ + 2-Octaprenyl-3-methyl-5-hydroxy-6-methoxy-1,4-benzoquinone in the cytoplasm. oxidoreductase (EC 1.14.13.-), encoded by 1042876.5.5138_16.peg. MetaNetX MNXR60025.
- S-Adenosyl-L-methionine + 2-Octaprenyl-3-methyl-5-hydroxy-6-methoxy-1,4-benzoquinone ⇌ S-Adenosyl-L-homocysteine + Ubiquinone-8 in the cytoplasm. 3-demethylubiquinone-9 3-o-methyltransferase (EC 2.1.1.64), encoded by 1042876.5.1419_11.peg or 1042876.5.1419_11.peg or 1042876.5.590_10.peg. MetaNetX MNXR85363.
- 2-Demethylmenaquinone 8 + S-Adenosyl-L-methionine ⇌ S-Adenosyl-L-homocysteine + H+ + Menaquinone 8 in the cytoplasm. S-adenosylmethione:2-demthylmenaquinone methyltransferase (menaquinone 8), encoded by 1042876.5.4938.peg. MetaNetX MNXR68360.
- chorismate → 4-hydroxybenzoate + Pyruvate in the cytoplasm. Chorismate pyruvate lyase (EC 4.1.3.40), encoded by 1042876.5.5254_1.peg. MetaNetX MNXR1161.
- 4-hydroxybenzoate + all-trans-Octaprenyl diphosphate → 3-Octaprenyl-4-hydroxybenzoate + Diphosphate in the cytoplasm. Hydroxybenzoate octaprenyltransferase (EC 2.5.1.39), encoded by 1042876.5.5255_4.peg. MetaNetX MNXR55621.
- 3-Octaprenyl-4-hydroxybenzoate + H+ → 2-Octaprenylphenol + CO2 in the cytoplasm. Octaprenyl-hydroxybenzoate decarboxylase (EC 4.1.1.-), encoded by PPS_RS26120 or PPS_RS02795. MetaNetX MNXR3978.
- 2-Octaprenylphenol + H+ + NADPH + O2 → 2-Octaprenyl-6-hydroxyphenol + H2O + NADP+ in the cytoplasm. R04987 (EC 1.14.13.-), encoded by 1042876.5.5138_16.peg. MetaNetX MNXR15867.
- 2-Octaprenyl-6-hydroxyphenol + S-Adenosyl-L-methionine → 2-Octaprenyl-6-methoxyphenol + S-Adenosyl-L-homocysteine + H+ in the cytoplasm. 2-octaprenyl-6-hydroxyphenol methylase (EC 2.1.1.222, 2.1.1.64), encoded by 1042876.5.1419_11.peg or 1042876.5.1419_11.peg or 1042876.5.590_10.peg. MetaNetX MNXR3953.
- 2-Octaprenyl-6-methoxyphenol + O2 → 2-Octaprenyl-6-methoxy-1,4-benzoquinone + H2O in the cytoplasm. 2-octaprenyl-6-methoxyphenol hydroxylase (EC 1.14.13.-), encoded by 1042876.5.5140.peg. MetaNetX MNXR80794.
- 2-Octaprenyl-6-methoxyphenol + 2 ATP + 3 H2O + NAD+ → 2-Octaprenyl-6-methoxy-1,4-benzoquinol + 2 ADP + 3 H+ + NADH + 2 phosphate in the cytoplasm. 2-octaprenyl-6-methoxyphenol hydroxylase (anaerobic) (EC 1.14.13.-), no gene assigned.
- 2-Octaprenyl-6-methoxy-1,4-benzoquinol + S-Adenosyl-L-methionine → 2-Octaprenyl-3-methyl-6-methoxy- 1,4-benzoquinol + S-Adenosyl-L-homocysteine + H+ in the cytoplasm. 2-Octaprenyl-6-methoxy-benzoquinol methylase (EC 2.1.1.201), no gene assigned. MetaNetX MNXR69584.
- 2-Octaprenyl-3-methyl-6-methoxy- 1,4-benzoquinol + 2 ATP + 3 H2O + NAD+ → 2-Octaprenyl-3-methyl-5-hydroxy-6-methoxy-1,4-benzoquinol + 2 ADP + 3 H+ + NADH + 2 phosphate in the cytoplasm. 2-Octaprenyl-3-methyl-6-methoxy-1,4-benzoquinol hydroxylase (anaerobic) (EC 1.14.13.-), no gene assigned. MetaNetX MNXR69587.
- 2-Octaprenyl-3-methyl-5-hydroxy-6-methoxy-1,4-benzoquinol + S-Adenosyl-L-methionine → S-Adenosyl-L-homocysteine + H+ + Ubiquinol-8 in the cytoplasm. 3-Dimethylubiquinonol 3-methyltransferase (EC 2.1.1.64), no gene assigned. MetaNetX MNXR1632.
- 2-Octaprenylphenol + 2 ATP + 3 H2O + NAD+ → 2-Octaprenyl-6-hydroxyphenol + 2 ADP + 3 H+ + NADH + 2 phosphate in the cytoplasm. 2-Octaprenylphenol hydroxylase (anaerobic), no gene assigned. MetaNetX MNXR3981.
- 2-Oxoglutarate + H+ + Isochorismate ⇌ 2-Succinyl-6-hydroxy-2,4-cyclohexadiene-1-carboxylate + CO2 + Pyruvate in the cytoplasm. 2 succinyl 6 hydroxy 2 4 cyclohexadiene 1 carboxylate synthase (EC 4.2.99.20, 2.2.1.9), no gene assigned. MetaNetX MNXR27537.
- 2-Succinyl-6-hydroxy-2,4-cyclohexadiene-1-carboxylate → H2O + o-Succinylbenzoate in the cytoplasm. O-succinylbenzoate-CoA synthase (EC 4.2.1.-), no gene assigned. MetaNetX MNXR4945.
- ATP + CoA + o-Succinylbenzoate → AMP + Diphosphate + O-Succinylbenzoyl-CoA in the cytoplasm. o-succinylbenzoate-CoA ligase (EC 6.2.1.26), no gene assigned. MetaNetX MNXR4944.
- O-Succinylbenzoyl-CoA → CoA + 1,4-Dihydroxy-2-naphthoate in the cytoplasm. naphthoate synthase (EC 4.1.3.36), no gene assigned. MetaNetX MNXR3857.
- 1,4-Dihydroxy-2-naphthoate + H+ + all-trans-Octaprenyl diphosphate → 2-Demethylmenaquinol 8 + CO2 + Diphosphate in the cytoplasm. 1,4-dihydroxy-2-naphthoate octaprenyltransferase (EC 2.5.1.74), no gene assigned. MetaNetX MNXR55224.
- 2-Demethylmenaquinol 8 + S-Adenosyl-L-methionine → S-Adenosyl-L-homocysteine + H+ + Menaquinol 8 in the cytoplasm. S-adenosylmethione:2-demthylmenaquinole methyltransferase (menaquinone 8) (EC 2.1.1.163), no gene assigned. MetaNetX MNXR710.
- chorismate ⇌ Isochorismate in the cytoplasm. isochorismate synthase (EC 5.4.99.6), no gene assigned. MetaNetX MNXR3070.

Subsystem: Ubiquinone and other terpenoid-quinone biosynthesis